Generated by getModelFromHomology using iTO977 and KEGG (ModelSEED/ModelSEEDDatabase): Folate Metabolism
Organism: an organism or community that the file does not name
3 reactions.

- 5,10-methenyltetrahydrofolate ⇌ 5-formyltetrahydrofolate in the mitochondrion. tetrahydrofolate aminomethyltransferase, mitochondrial (EC 2.1.2.10), no gene assigned.
- ATP [cytoplasm] + 5-formyltetrahydrofolate [mitochondrion] → ADP [cytoplasm] + phosphate [cytoplasm] + 5,10-methenyltetrahydrofolate [cytoplasm]. 5-formethyltetrahydrofolate cyclo-ligase (EC 6.3.3.2), no gene assigned.
- 4-amino-4-deoxychorismate → pyruvate + 4-aminobenzoate in the cytoplasm. 4-aminobenzoate synthase, no gene assigned.